# Cardiolipin Biosynthesis CL(18:0/18:2(9Z,12Z)/18:3(6Z,9Z,12Z)/20:3(8Z,11Z,14Z)) (SMP0084589, PW085607)

Organism: Caenorhabditis elegans
Category: Metabolite Pathway / Metabolic

## Summary
Cardiolipin (CL) is an important component of the inner mitochondrial membrane where it constitutes about 20% of the total lipid composition. It is essential for the optimal function of numerous enzymes that are involved in mitochondrial energy metabolism (Wikipedia). Cardiolipin biosynthesis occurs mainly in the mitochondria, but there also exists an alternative synthesis route for CDP-diacylglycerol that takes place in the endoplasmic reticulum. This second route may supplement this pathway. All membrane-localized enzymes are coloured dark green in the image. First, dihydroxyacetone phosphate (or glycerone phosphate) from glycolysis is used by the cytosolic enzyme glycerol-3-phosphate dehydrogenase [NAD(+)] to synthesize sn-glycerol 3-phosphate. Second, the mitochondrial outer membrane enzyme glycerol-3-phosphate acyltransferase esterifies an acyl-group to the sn-1 position of sn-glycerol 3-phosphate to form 1-acyl-sn-glycerol 3-phosphate (lysophosphatidic acid or LPA). Third, the enzyme 1-acyl-sn-glycerol-3-phosphate acyltransferase converts LPA into phosphatidic acid (PA or 1,2-diacyl-sn-glycerol 3-phosphate) by esterifying an acyl-group to the sn-2 position of the glycerol backbone. PA is then transferred to the inner mitochondrial membrane to continue cardiolipin synthesis. Fourth, magnesium-dependent phosphatidate cytidylyltransferase catalyzes the conversion of PA into CDP-diacylglycerol. Fifth, CDP-diacylglycerol--glycerol-3-phosphate 3-phosphatidyltransferase synthesizes phosphatidylglycerophosphate (PGP). Sixth, phosphatidylglycerophosphatase and protein-tyrosine phosphatase dephosphorylates PGP to form phosphatidylglycerol (PG). Last, cardiolipin synthase catalyzes the synthesis of cardiolipin by transferring a phosphatidyl group from a second CDP-diacylglycerol to PG.

## Steps
1. NADH + Dihydroxyacetone phosphate + Hydrogen Ion => NAD + Glycerol 3-phosphate; catalysed by Glycerol-3-phosphate dehydrogenase [NAD(+)], cytoplasmic (gpdh-2)
2. Stearoyl-CoA + Glycerol 3-phosphate => Coenzyme A + LPA(18:0/0:0); catalysed by Probable glycerol-3-phosphate acyltransferase, mitochondrial (acl-6)
3. Linoleoyl-CoA + LPA(18:0/0:0) => Coenzyme A + PA(18:0/18:2(9Z,12Z)); catalysed by Putative 1-acyl-sn-glycerol-3-phosphate acyltransferase acl-1 (acl-1)
4. Transport: PA(18:0/18:2(9Z,12Z)) [Mitochondrial Outer Membrane] => PA(18:0/18:2(9Z,12Z)) [Mitochondrial Inner Membrane]
5. Cytidine triphosphate + PA(18:0/18:2(9Z,12Z)) => CDP-DG(18:0/18:2(9Z,12Z)) + Pyrophosphate; catalysed by Phosphatidate cytidylyltransferase (cdgs-1); EC 2.7.7.41
6. CDP-DG(18:0/18:2(9Z,12Z)) + Glycerol 3-phosphate => Cytidine monophosphate + PGP(18:0/18:2(9Z,12Z)); catalysed by CDP-diacylglycerol--glycerol-3-phosphate 3-phosphatidyltransferase (pgs-1); EC 2.7.8.5
7. Water + PGP(18:0/18:2(9Z,12Z)) => PG(18:0/18:2(9Z,12Z)) + Phosphate; catalysed by Uncharacterized protein (F13D11.3)
8. PG(18:0/18:2(9Z,12Z)) + CDP-DG(18:3(6Z,9Z,12Z)/20:3(8Z,11Z,14Z)) => Cytidine monophosphate + CL(18:0/18:2(9Z,12Z)/18:3(6Z,9Z,12Z)/20:3(8Z,11Z,14Z)); catalysed by Probable cardiolipin synthase (CMP-forming) (crls-1)

## Linked pathways
Glycolysis via Dihydroxyacetone phosphate

## Proteins
Probable glycerol-3-phosphate dehydrogenase 2 (gpdh-2, P34517); Probable cardiolipin synthase (CMP-forming) (crls-1, O01916); Uncharacterized protein (F13D11.3, Q19388); CDP-diacylglycerol--glycerol-3-phosphate 3-phosphatidyltransferase (pgs-1, Q9BL79); Phosphatidate cytidylyltransferase (cdgs-1, P53439); Putative 1-acyl-sn-glycerol-3-phosphate acyltransferase acl-1 (acl-1, Q93841); Probable glycerol-3-phosphate acyltransferase, mitochondrial (acl-6, Q22949)

## Metabolites
CDP-DG(18:0/18:2(9Z,12Z)); CDP-DG(18:3(6Z,9Z,12Z)/20:3(8Z,11Z,14Z)); CL(18:0/18:2(9Z,12Z)/18:3(6Z,9Z,12Z)/20:3(8Z,11Z,14Z)); Coenzyme A; Cytidine monophosphate; Cytidine triphosphate; Dihydroxyacetone phosphate; Glycerol 3-phosphate; Hydrogen Ion; LPA(18:0/0:0); Linoleoyl-CoA; NAD; NADH; PA(18:0/18:2(9Z,12Z)); PG(18:0/18:2(9Z,12Z)); PGP(18:0/18:2(9Z,12Z)); Phosphate; Pyrophosphate; Stearoyl-CoA; Water

## References
PMID 22409430, PMID 28978773, PMID 26121959, PMID 7906398, PMID 9851916, PMID 24449268